A KEGG organism pathway
Organism: Fructilactobacillus carniphilus (Prokaryotes > Bacteria > Bacilli > Fructilactobacillus)
The steps and any description are KEGG's general ones. This genome's genes are matched to them by orthology.
Only part of this genome's gene assignments is listed here.

Reaction sequence 1 (genes listed for only part of it):
1) Chorismate => Anthranilate. Chorismate + Ammonia <=> Anthranilate + Pyruvate + H2O (R00985, EC 4.1.3.27). Catalysed by anthranilate synthase component II: M3M37_00945. Alternatively: Chorismate + L-Glutamine <=> Anthranilate + Pyruvate + L-Glutamate (R00986, EC 4.1.3.27). Catalysed by anthranilate synthase component II: M3M37_00945.
2) Anthranilate => N-(5-Phospho-D-ribosyl)anthranilate. N-(5-Phospho-D-ribosyl)anthranilate + Diphosphate <=> Anthranilate + 5-Phospho-alpha-D-ribose 1-diphosphate (R01073, EC 2.4.2.18). Catalysed by anthranilate phosphoribosyltransferase: trpD (M3M37_00955).
3) N-(5-Phospho-D-ribosyl)anthranilate => 1-(2-Carboxyphenylamino)-1-deoxy-D-ribulose 5-phosphate. Reaction R03509.
4) 1-(2-Carboxyphenylamino)-1-deoxy-D-ribulose 5-phosphate => Indoleglycerol phosphate. 1-(2-Carboxyphenylamino)-1-deoxy-D-ribulose 5-phosphate <=> Indoleglycerol phosphate + CO2 + H2O (R03508, EC 4.1.1.48). Catalysed by indole-3-glycerol phosphate synthase: trpC (M3M37_00960).
5) Indoleglycerol phosphate => L-Tryptophan. L-Serine + Indoleglycerol phosphate <=> L-Tryptophan + D-Glyceraldehyde 3-phosphate + H2O (R02722, EC 4.2.1.20). Catalysed by tryptophan synthase alpha chain: trpA (M3M37_00975); tryptophan synthase beta chain: trpB (M3M37_00970).

Reaction sequence 2 (genes listed for only part of it):
1) Glycerone phosphate <=> D-Glyceraldehyde 3-phosphate. D-Glyceraldehyde 3-phosphate <=> Glycerone phosphate (R01015, EC 5.3.1.1). Catalysed by triosephosphate isomerase (TIM): tpiA (M3M37_04135).
2) D-Glyceraldehyde 3-phosphate <=> 3-Phospho-D-glyceroyl phosphate. D-Glyceraldehyde 3-phosphate + Orthophosphate + NAD+ <=> 3-Phospho-D-glyceroyl phosphate + NADH + H+ (R01061, EC 1.2.1.12). Catalysed by glyceraldehyde 3-phosphate dehydrogenase (phosphorylating): gap (M3M37_04145).
3) 3-Phospho-D-glyceroyl phosphate <=> 3-Phospho-D-glycerate. Reaction R01512.
4) 3-Phospho-D-glycerate <=> 2-Phospho-D-glycerate. 2-Phospho-D-glycerate <=> 3-Phospho-D-glycerate (R01518, EC 5.4.2.11). Catalysed by 2,3-bisphosphoglycerate-dependent phosphoglycerate mutase: M3M37_04505.
5) 2-Phospho-D-glycerate <=> Phosphoenolpyruvate. 2-Phospho-D-glycerate <=> Phosphoenolpyruvate + H2O (R00658, EC 4.2.1.11). Catalysed by enolase 1/2/3: eno (M3M37_04130).
6) Phosphoenolpyruvate => Pyruvate. ATP + Pyruvate <=> ADP + Phosphoenolpyruvate (R00200, EC 2.7.1.40). Catalysed by pyruvate kinase: pyk (M3M37_02215).

Reaction sequence 3 (genes listed for only part of it):
1) D-Fructose 6-phosphate <=> D-arabino-Hex-3-ulose 6-phosphate. D-arabino-Hex-3-ulose 6-phosphate <=> D-Fructose 6-phosphate (R05339, EC 5.3.1.27). Catalysed by 6-phospho-3-hexuloisomerase: M3M37_03820.
2) D-arabino-Hex-3-ulose 6-phosphate <=> D-Ribulose 5-phosphate. Reaction R05338.
3) D-Ribulose 5-phosphate <=> D-Ribose 5-phosphate. D-Ribose 5-phosphate <=> D-Ribulose 5-phosphate (R01056, EC 5.3.1.6). Catalysed by ribose 5-phosphate isomerase A: rpiA (M3M37_04495).

Reaction sequence 4 (genes listed for only part of it):
1) L-Aspartate => 4-Phospho-L-aspartate. Reaction R00480.
2) 4-Phospho-L-aspartate => L-Aspartate 4-semialdehyde. Reaction R02291.
3) L-Aspartate 4-semialdehyde => (2S,4S)-4-Hydroxy-2,3,4,5-tetrahydrodipicolinate. L-Aspartate 4-semialdehyde + Pyruvate <=> (2S,4S)-4-Hydroxy-2,3,4,5-tetrahydrodipicolinate + H2O (R10147, EC 4.3.3.7). Catalysed by 4-hydroxy-tetrahydrodipicolinate synthase: dapA (M3M37_05985).
4) (2S,4S)-4-Hydroxy-2,3,4,5-tetrahydrodipicolinate => 2,3,4,5-Tetrahydrodipicolinate. 2,3,4,5-Tetrahydrodipicolinate + NAD+ + H2O <=> (2S,4S)-4-Hydroxy-2,3,4,5-tetrahydrodipicolinate + NADH + H+ (R04198, EC 1.17.1.8). Catalysed by 4-hydroxy-tetrahydrodipicolinate reductase: dapB (M3M37_05980). Alternatively: 2,3,4,5-Tetrahydrodipicolinate + NADP+ + H2O <=> (2S,4S)-4-Hydroxy-2,3,4,5-tetrahydrodipicolinate + NADPH + H+ (R04199, EC 1.17.1.8). Catalysed by 4-hydroxy-tetrahydrodipicolinate reductase: dapB.
5) 2,3,4,5-Tetrahydrodipicolinate => N-Succinyl-2-L-amino-6-oxoheptanedioate. Succinyl-CoA + 2,3,4,5-Tetrahydrodipicolinate + H2O <=> CoA + N-Succinyl-2-L-amino-6-oxoheptanedioate (R04365, EC 2.3.1.117). Catalysed by 2,3,4,5-tetrahydropyridine-2,6-dicarboxylate N-succinyltransferase: dapD (M3M37_05995).
6) N-Succinyl-2-L-amino-6-oxoheptanedioate => N-Succinyl-LL-2,6-diaminoheptanedioate. Reaction R04475.
7) N-Succinyl-LL-2,6-diaminoheptanedioate => LL-2,6-Diaminoheptanedioate. Reaction R02734.
8) LL-2,6-Diaminoheptanedioate <=> meso-2,6-Diaminoheptanedioate (R02735, EC 5.1.1.7). Catalysed by diaminopimelate epimerase: dapF (M3M37_06010).
9) meso-2,6-Diaminoheptanedioate => L-Lysine. meso-2,6-Diaminoheptanedioate <=> L-Lysine + CO2 (R00451, EC 4.1.1.20). Catalysed by diaminopimelate decarboxylase: lysA (M3M37_06000).

Further reactions:
* Pyruvate => (S)-2-Acetolactate. (S)-2-Acetolactate + CO2 <=> 2 Pyruvate (R00226, EC 2.2.1.6). Catalysed by acetolactate synthase I/II/III large subunit: alsS (M3M37_03630).
* 2-Oxobutanoate => (S)-2-Aceto-2-hydroxybutanoate. Pyruvate + 2-Oxobutanoate <=> (S)-2-Aceto-2-hydroxybutanoate + CO2 (R08648, EC 2.2.1.6). Catalysed by acetolactate synthase I/II/III large subunit: alsS.
* L-Homoserine => O-Phospho-L-homoserine. ATP + L-Homoserine <=> ADP + O-Phospho-L-homoserine (R01771, EC 2.7.1.39). Catalysed by homoserine kinase: thrB (M3M37_00805).
* L-Cystathionine => L-Homocysteine. L-Cystathionine + H2O <=> L-Homocysteine + Ammonia + Pyruvate (R01286, EC 4.4.1.13). Catalysed by cysteine-S-conjugate beta-lyase: M3M37_00995.
* N-(L-Arginino)succinate => L-Arginine + Fumarate. N-(L-Arginino)succinate <=> Fumarate + L-Arginine (R01086, EC 4.3.2.1). Catalysed by argininosuccinate lyase: argH (M3M37_02410).
* 3-Dehydroquinate => 3-Dehydroshikimate. 3-Dehydroquinate <=> 3-Dehydroshikimate + H2O (R03084, EC 4.2.1.10). Catalysed by 3-dehydroquinate dehydratase I: aroD (M3M37_07005).
* Shikimate 3-phosphate => 5-O-(1-Carboxyvinyl)-3-phosphoshikimate. Phosphoenolpyruvate + Shikimate 3-phosphate <=> Orthophosphate + 5-O-(1-Carboxyvinyl)-3-phosphoshikimate (R03460, EC 2.5.1.19). Catalysed by 3-phosphoshikimate 1-carboxyvinyltransferase: aroA (M3M37_07025).
* 5-O-(1-Carboxyvinyl)-3-phosphoshikimate => Chorismate. 5-O-(1-Carboxyvinyl)-3-phosphoshikimate <=> Chorismate + Orthophosphate (R01714, EC 4.2.3.5). Catalysed by chorismate synthase: aroC (M3M37_07015).
* L-Methionine => S-Adenosyl-L-methionine. Orthophosphate + Diphosphate + S-Adenosyl-L-methionine <=> ATP + L-Methionine + H2O (R00177, EC 2.5.1.6). Catalysed by S-adenosylmethionine synthetase: metK (M3M37_01790).
* S-Adenosyl-L-homocysteine => S-Ribosyl-L-homocysteine. S-Adenosyl-L-homocysteine + H2O <=> S-Ribosyl-L-homocysteine + Adenine (R00194, EC 3.2.2.9). Catalysed by adenosylhomocysteine nucleosidase: M3M37_01485.
* D-Xylulose 5-phosphate <=> D-Ribulose 5-phosphate. D-Ribulose 5-phosphate <=> D-Xylulose 5-phosphate (R01529, EC 5.1.3.1). Catalysed by ribulose-phosphate 3-epimerase: rpe (M3M37_02695).
* O-Phospho-L-homoserine => L-Threonine. O-Phospho-L-homoserine + H2O <=> L-Threonine + Orthophosphate (R01466, EC 4.2.3.1). Catalysed by threonine synthase: thrC (M3M37_00800).
* D-Fructose 1,6-bisphosphate <=> D-Glyceraldehyde 3-phosphate. D-Fructose 1,6-bisphosphate <=> Glycerone phosphate + D-Glyceraldehyde 3-phosphate (R01068, EC 4.1.2.13). Catalysed by fructose-bisphosphate aldolase, class II: M3M37_06035.
* L-Aspartate => L-Asparagine. ATP + L-Aspartate + L-Glutamine + H2O <=> AMP + Diphosphate + L-Asparagine + L-Glutamate (R00578, EC 6.3.5.4). Catalysed by asparagine synthase (glutamine-hydrolysing): asnB (M3M37_00220).
* L-Glutamate => L-Glutamine. ATP + L-Glutamate + Ammonia <=> ADP + Orthophosphate + L-Glutamine (R00253, EC 6.3.1.2). Catalysed by glutamine synthetase: glnA (M3M37_04560).

Name of this pathway: Biosynthesis of amino acids - Fructilactobacillus carniphilus
KEGG pathway fcp01230
Class: Pathway map

This map presents a modular architecture of the biosynthesis pathways of twenty amino acids, which may be viewed as consisting of the core part and its extensions. The core part is the KEGG module for conversion of three-carbon compounds from glyceraldehyde-3P to pyruvate, together with the pathways around serine and glycine. This KEGG module is the most conserved one in the KEGG MODULE database and is found in almost all the completely sequenced genomes. The extensions are the pathways containing the reaction modules RM001, RM033, RM032, and RM002 for biosynthesis of branched-chain amino acids (left) and basic amino acids (bottom), and the pathways for biosynthesis of histidine and aromatic amino acids (top right). It is interesting to note that the so-called essential amino acids that cannot be synthesized in human and other organisms generally appear in these extensions. Furthermore, the bottom extension of basic amino acids appears to be most divergent containing multiple pathways for lysine biosynthesis and multiple gene sets for arginine biosynthesis.

Modules complete in this genome:
* Tryptophan biosynthesis, chorismate => tryptophan (M00023)
* Glycolysis, core module involving three-carbon compounds (M00002)
* Pentose phosphate pathway, archaea, fructose-6P => ribose-5P (M00580)
